Transport, extracellular in Kytococcus sedentarius DSM 20547
Subsystem of EMBL GEMs Kytococcus sedentarius DSM 20547, a genome-scale metabolic model of Kytococcus sedentarius DSM 20547. It holds 33 reactions and 25 genes.
The model file names no subsystems; reactions are grouped by the subsystem or pathway that their identifiers have in BiGG, VMH, KEGG or MetaCyc, so a group may be only a fragment of its pathway.

1. Acetoacetate transport via proton symport
   Acetoacetate [extracellular space] + H+ [extracellular space] <-> Acetoacetate [cytosol] + H+ [cytosol]
   Genes: WP_015779556.1

2. Acetaldehyde reversible transport
   Acetaldehyde [extracellular space] <-> Acetaldehyde [cytosol]
   Genes: none (spontaneous)

3. L alanine reversible transport via proton symport
   L-Alanine [extracellular space] + H+ [extracellular space] <-> L-Alanine [cytosol] + H+ [cytosol]
   Genes: WP_012802375.1 or WP_015780506.1

4. Alanine-Sodium symporter
   L-Alanine [extracellular space] + Sodium [extracellular space] -> L-Alanine [cytosol] + Sodium [cytosol]
   Genes: WP_012801927.1 or WP_012802375.1

5. L arganine reversible transport via proton symport
   L-Arginine [extracellular space] + H+ [extracellular space] -> L-Arginine [cytosol] + H+ [cytosol]
   Genes: WP_015780079.1 or WP_015780201.1 or WP_081439793.1

6. ARGtiDF
   L-Arginine [extracellular space] <-> L-Arginine [cytosol]
   Genes: WP_081439793.1

7. Butyrate transport via proton symport, reversible
   Butyrate (n-C4:0) [extracellular space] + H+ [extracellular space] <-> Butyrate (n-C4:0) [cytosol] + H+ [cytosol]
   Genes: WP_015779556.1

8. Benzoate transport (diffusion)
   Benzoate [extracellular space] <-> Benzoate [cytosol]
   Genes: none (spontaneous)

9. Choline transport via proton symport
   Choline [extracellular space] + H+ [extracellular space] <-> Choline [cytosol] + H+ [cytosol]
   Genes: WP_015779277.1

10. CO2 transporter via diffusion
   CO2 [extracellular space] <-> CO2 [cytosol]
   Genes: none (spontaneous)

11. M-diaminopimelic acid ABC transport
   ATP [cytosol] + H2O [cytosol] + Meso-2,6-Diaminoheptanedioate [extracellular space] -> Meso-2,6-Diaminoheptanedioate [cytosol] + ADP [cytosol] + H+ [cytosol] + Phosphate [cytosol]

12. D-glucose transport in via proton symport
   D-Glucose [extracellular space] + H+ [extracellular space] -> D-Glucose [cytosol] + H+ [cytosol]
   Genes: WP_015780062.1

13. Glycine reversible transport via proton symport
   Glycine [extracellular space] + H+ [extracellular space] <-> Glycine [cytosol] + H+ [cytosol]
   Genes: WP_012802375.1

14. Guanine reversible transport via proton symport
   Guanine [extracellular space] + H+ [extracellular space] -> Guanine [cytosol] + H+ [cytosol]
   Genes: WP_015780305.1

15. H2O transport via diffusion
   H2O [extracellular space] <-> H2O [cytosol]
   Genes: WP_012801725.1 (can also be spontaneous)

16. H2St
   Hydrogen sulfide [extracellular space] <-> Hydrogen sulfide [cytosol]
   Genes: none (spontaneous)

17. Hypoxanthine reversible transport via proton symport
   H+ [extracellular space] + Hypoxanthine [extracellular space] -> H+ [cytosol] + Hypoxanthine [cytosol]
   Genes: WP_015780305.1

18. Potassium reversible transport  via proton symport
   H+ [extracellular space] + Potassium [extracellular space] -> H+ [cytosol] + Potassium [cytosol]
   Genes: WP_015780335.1 or WP_015780518.1

19. L lactate reversible transport via proton symport
   H+ [extracellular space] + L-Lactate [extracellular space] <-> H+ [cytosol] + L-Lactate [cytosol]

20. LYStiDF
   L-Lysine [extracellular space] <-> L-Lysine [cytosol]
   Genes: WP_081439793.1

21. Sodium proton antiporter  HNA is 11
   Sodium [cytosol] + H+ [extracellular space] -> H+ [cytosol] + Sodium [extracellular space]
   Genes: WP_012802004.1 or WP_012802005.1 or LG285_RS02565 or WP_012802261.1 or WP_015779635.1 or WP_015779640.1 or WP_015779857.1

22. Ammonia reversible transport
   Ammonium [extracellular space] <-> Ammonium [cytosol]
   Genes: none (spontaneous)

23. NMN permease
   NMN [extracellular space] -> NMN [cytosol]
   Genes: WP_012801666.1

24. NO transport (diffusion)
   Nitric oxide [extracellular space] <-> Nitric oxide [cytosol]

25. O2 transport  diffusion
   O2 [extracellular space] <-> O2 [cytosol]
   Genes: none (spontaneous)

26. Phosphate reversible transport via symport
   H+ [extracellular space] + Phosphate [extracellular space] <-> H+ [cytosol] + Phosphate [cytosol]
   Genes: WP_015780166.1

27. Pantothenate reversible transport via proton symport
   H+ [extracellular space] + (R)-Pantothenate [extracellular space] <-> H+ [cytosol] + (R)-Pantothenate [cytosol]

28. L proline reversible transport via proton symport
   H+ [extracellular space] + L-Proline [extracellular space] <-> H+ [cytosol] + L-Proline [cytosol]
   Genes: WP_012801910.1 or WP_081439827.1

29. Na+/Proline-L symporter
   Sodium [extracellular space] + L-Proline [extracellular space] -> Sodium [cytosol] + L-Proline [cytosol]
   Genes: WP_012801910.1

30. Pyridoxine transport via diffusion
   Pyridoxine [extracellular space] <-> Pyridoxine [cytosol]

31. Spermidine transport out via proton antiport
   Spermidine [cytosol] + H+ [extracellular space] -> H+ [cytosol] + Spermidine [extracellular space]
   Genes: WP_012801955.1

32. Ornithine transport via diffusion
   Ornithine [extracellular space] <-> Ornithine [cytosol]
   Genes: WP_081439793.1

33. Putrescine/ornithine antiporter
   Ornithine [cytosol] + Putrescine [extracellular space] <-> Putrescine [cytosol] + Ornithine [extracellular space]